One subsystem of C_acetobutylicum (DriesClose/Validation-PaRMMoSaHN), a genome-scale metabolic model of an organism or community that the file does not name: 10 reactions and 5 genes.

1. Adenine aminohydrolase, EC 3.5.4.2
   H2O + H+ + Adenine => NH3 + HYXN  (cytosol)
   Genes: BCPNCO_04695 or BCPNCO_15355

2. IMP:diphosphate phospho-D-ribosyltransferase, EC 2.4.2.8
   PRPP + HYXN => PPi + H+ + IMP  (cytosol)
   Genes: BCPNCO_16360

3. AMP:diphosphate phospho-D-ribosyltransferase, EC 2.4.2.7
   PRPP + Adenine => PPi + H+ + AMP  (cytosol)
   Genes: BCPNCO_11640 or BCPNCO_16360

4. GMP:diphosphate 5-phospho-alpha-D-ribosyltransferase, EC 2.4.2.7
   PRPP + Guanine => PPi + H+ + GMP  (cytosol)
   Genes: BCPNCO_04625 or BCPNCO_11640 or BCPNCO_16360

5. XMP:pyrophosphate phosphoribosyltransferase, EC 2.4.2.22
   PRPP + XAN => PPi + H+ + XMP  (cytosol)
   Genes: BCPNCO_04625 or BCPNCO_16360

6. 1-(5'-Phosphoribosyl)-5-amino-4-imidazolecarboxamide:pyrophosphate phosphoribosyltransferase, EC 2.4.2.7
   PRPP + 5-Amino-4-imidazolecarboxyamide => PPi + H+ + AICAR  (cytosol)
   Genes: BCPNCO_11640

7. adenine phosphoribosyltransferase, EC 2.4.2.7
   PPi + H+ + AICAR <=> PRPP + C04051  (cytosol)
   Genes: BCPNCO_11640

8. 6-thioinosine 5'-monophosphate:diphosphate phospho-D-ribosyltransferase, EC 2.4.2.8
   PRPP + Mercaptopurine <=> PPi + 6-Thioinosine 5'-monophosphate  (cytosol)
   Genes: BCPNCO_16360

9. 6-methylthiopurine 5'-monophosphate ribonucleotide:diphosphate phospho-D-ribosyltransferase, EC 2.4.2.8
   PRPP + 6-Methylmercaptopurine => PPi + 6-Methylthioinosine-5'-monophosphate  (cytosol)
   Genes: BCPNCO_16360

10. 6-thioguanosine monophosphate:diphosphate phospho-D-ribosyltransferase, EC 2.4.2.8
   PRPP + Thioguanine <=> PPi + 6-Thioguanosine monophosphate  (cytosol)
   Genes: BCPNCO_16360

Genes: BCPNCO_11640, BCPNCO_16360, BCPNCO_04625, BCPNCO_04695, BCPNCO_15355

Subsystem: adenine salvage